KBase model GCF_000185885.1: Phenylalanine metabolism
Organism: Staphylococcus pseudintermedius HKU10-03
3 reactions and 5 genes.
The model file names no subsystems; reactions are grouped by the subsystem or pathway that their identifiers have in BiGG, VMH, KEGG or MetaCyc, so a group may be only a fragment of its pathway.

reaction | equation | compartment | EC | gene rule | PMID
2-phenylacetamide amidohydrolase | H2O + H+ + 2-Phenylacetamide <-> NH3 + PACT | cytosol | 3.5.1.4 | SPSINT_RS08685 | -
(S)-3-hydroxyacyl-CoA:NAD+ oxidoreductase | NAD + 4 H+ + (3S)-3-Hydroxyadipyl-CoA <-> NADH + 3-Oxoadipyl-CoA | cytosol | 1.1.1.157, 1.1.1.35 | SPSINT_RS10285 and SPSINT_RS11610 | -
L-Phenylalanine:2-oxoglutarate aminotransferase | 2-Oxoglutarate + L-Phenylalanine <-> L-Glutamate + Phenylpyruvate | cytosol | 2.6.1.1, 2.6.1.5, 2.6.1.57 | SPSINT_RS02290 and SPSINT_RS11270 | -

Genes: SPSINT_RS08685, SPSINT_RS10285, SPSINT_RS11610, SPSINT_RS02290, SPSINT_RS11270